One subsystem of AGORA2 Escherichia coli KTE183, a genome-scale metabolic model of Escherichia coli KTE183, version 2.01: 15 reactions and 23 genes.

1. Erythrose 4-phosphate dehydrogenase, EC 1.2.1.72
   D-Erythrose 4-phosphate + H2O + NAD+ <-> 4-Phospho-D-erythronate + 2 H+ + NADH  (cytosol)
   Genes: 1181729.3.435.peg
   MetaNetX MNXR1822

2. Erythronate 4-phosphate (4per) dehydrogenase, EC 1.1.1.290
   4-Phospho-D-erythronate + NAD+ <-> H+ + NADH + 2-Oxo-3-hydroxy-4-phosphobutanoate  (cytosol)
   Genes: 1181729.3.1441_3.peg or 1181729.3.1941_4.peg or 1181729.3.51_4.peg
   MetaNetX MNXR4160

3. O-Phospho-4-hydroxy-L-threonine:2-oxoglutarate aminotransferase, EC 2.6.1.52
   L-glutamate + 2-Oxo-3-hydroxy-4-phosphobutanoate <-> 2-Oxoglutarate + O-Phospho-4-hydroxy-L-threonine  (cytosol)
   Genes: 1181729.3.4764.peg
   MetaNetX MNXR32039

4. 4-Hydroxy-L-threonine synthase, EC 4.2.3.1
   H2O + O-Phospho-4-hydroxy-L-threonine -> 4-Hydroxy-L-threonine + phosphate  (cytosol)
   Genes: WP_000781073.1 or A13C_RS05425
   MetaNetX MNXR239

5. NAD-dependent threonine 4-phosphate dehydrogenase, EC 1.1.1.262
   NAD+ + O-Phospho-4-hydroxy-L-threonine <-> 2-Amino-3-oxo-4-phosphonooxybutyrate + H+ + NADH  (cytosol)
   Genes: 1181729.3.3862_6.peg or 1181729.3.4541_7.peg
   MetaNetX MNXR85368

6. 4-hydroxythreonine-4-phosphate dehydrogenase, EC 1.1.1.262
   2-Amino-3-oxo-4-phosphonooxybutyrate + H+ -> 3-Amino-2-oxopropyl phosphate + CO2  (cytosol)
   Genes: A13C_RS05185 or A13C_RS01900 or WP_001059573.1
   MetaNetX MNXR85587

7. pyridoxine 5-phosphate synthase, EC 2.6.99.2
   3-Amino-2-oxopropyl phosphate + 1-deoxy-D-xylulose 5-phosphate -> 2 H2O + H+ + Pyridoxine 5-phosphate + phosphate  (cytosol)
   Genes: 1181729.3.1647.peg
   MetaNetX MNXR8716

8. Pyridoxine 5-Phosphate Oxidase, EC 1.4.3.5
   O2 + Pyridoxine 5-phosphate -> Hydrogen peroxide + Pyridoxal 5-phosphate  (cytosol)
   Genes: 1181729.3.658.peg
   MetaNetX MNXR4138

9. Pyridoxal 5-Phosphate Phosphatase, EC 3.1.3.74
   H2O + Pyridoxal 5-phosphate -> phosphate + Pyridoxal  (cytosol)
   Genes: 1181729.3.4613_16.peg
   Rhea 20536; KEGG R00173; MetaNetX MNXR103368

10. Pyridoxal Kinase, EC 2.7.1.35
   ATP + Pyridoxal -> ADP + H+ + Pyridoxal 5-phosphate  (cytosol)
   Genes: 1181729.3.1520_11.peg or 1181729.3.656_11.peg
   Rhea 10227; KEGG R00174; MetaNetX MNXR103361

11. pyridoxine 5-phosphate oxidase (anaerboic, EC 1.4.3.5
   NAD+ + Pyridoxine 5-phosphate -> H+ + NADH + Pyridoxal 5-phosphate  (cytosol)

12. 4-(phosphonooxy)threonine:NAD oxidoreductase
   NAD+ + O-Phospho-4-hydroxy-L-threonine <-> 3-Amino-2-oxopropyl phosphate + CO2 + NADH  (cytosol)
   Genes: A13C_RS05185 or WP_001059573.1 or A13C_RS01900

13. Pyridoxamine Kinase, EC 2.7.1.35
   ATP + Pyridoxamine -> ADP + H+ + Pyridoxamine 5-phosphate  (cytosol)
   Genes: (A13C_RS20370 or A13C_RS16280 or WP_001350223.1) or (A13C_RS05430 or WP_000241663.1)
   Rhea 25107; KEGG R02493; MetaNetX MNXR103357

14. Pyridoxamine 5-Phosphate Oxidase, EC 1.4.3.5
   H2O + O2 + Pyridoxamine 5-phosphate -> Hydrogen peroxide + Ammonium + Pyridoxal 5-phosphate  (cytosol)
   Genes: A13C_RS20360
   MetaNetX MNXR84084

15. Pyridoxine Kinase, EC 2.7.1.35
   ATP + Pyridoxine -> ADP + H+ + Pyridoxine 5-phosphate  (cytosol)
   Genes: (A13C_RS16280 or WP_001350223.1 or A13C_RS20370) or (A13C_RS05430 or WP_000241663.1)
   Rhea 25111; KEGG R01909; MetaNetX MNXR103362

Genes: WP_000781073.1, A13C_RS05425, A13C_RS05185, A13C_RS01900, WP_001059573.1, 1181729.3.435.peg, 1181729.3.4764.peg, 1181729.3.658.peg, 1181729.3.1647.peg, 1181729.3.1441_3.peg, 1181729.3.1941_4.peg, 1181729.3.51_4.peg, 1181729.3.3862_6.peg, 1181729.3.4541_7.peg, A13C_RS20360, A13C_RS20370, A13C_RS16280, WP_001350223.1, A13C_RS05430, WP_000241663.1, 1181729.3.1520_11.peg, 1181729.3.656_11.peg, 1181729.3.4613_16.peg

Subsystem: Vitamin B6 metabolism